# Carotenoid biosynthesis - Chryseobacterium sp. POL2
KEGG pathway chrp00906
Organism: Chryseobacterium sp. POL2 (Prokaryotes > Bacteria > Bacteroidota > Chryseobacterium)
Projected from a reference pathway through KEGG orthologs, so not all of it need apply to this organism.
Only part of this genome's gene assignments is listed here.
Class: Metabolism > Metabolism of terpenoids and polyketides

Reactions:
- 15-cis-Phytoene => all-trans-Phytofluene. 15-cis-Phytoene + Acceptor <=> all-trans-Phytofluene + Reduced acceptor (R09692, EC 1.3.99.28, 1.3.99.29, 1.3.99.31). Catalysed by phytoene desaturase: crtI (G6R40_06655).
- all-trans-Phytofluene => all-trans-zeta-Carotene. all-trans-Phytofluene + Acceptor <=> all-trans-zeta-Carotene + Reduced acceptor (R04787, EC 1.3.99.28, 1.3.99.29, 1.3.99.31). Catalysed by phytoene desaturase: crtI.
- all-trans-zeta-Carotene => all-trans-Neurosporene. all-trans-zeta-Carotene + Reduced acceptor + Oxygen <=> all-trans-Neurosporene + 2 H2O + Acceptor (R04798, EC 1.3.99.26, 1.3.99.28, 1.3.99.31). Catalysed by phytoene desaturase: crtI.
- all-trans-Neurosporene => Lycopene. all-trans-Neurosporene + Reduced acceptor + Oxygen <=> Lycopene + Acceptor + 2 H2O (R04800, EC 1.3.99.26, 1.3.99.31). Catalysed by phytoene desaturase: crtI.
